AGORA2 Prevotella baroniae DSM 16972 JCM 13447: Phenylalanine metabolism
Organism: Prevotella baroniae DSM 16972 JCM 13447
11 reactions and 10 genes.
Reactions are grouped by the subsystem they have in other AGORA2 strains.

reaction | equation | compartment | EC | gene rule | PMID
3-deoxy-D-arabino-heptulosonate 7-phosphate synthetase | D-Erythrose 4-phosphate + H2O + Phosphoenolpyruvate => 2-Dehydro-3-deoxy-D-arabino-heptonate 7-phosphate + phosphate | cytoplasm | 4.1.2.15 | K334_RS0108660 and unknown genes | -
3-dehydroquinate synthase | 2-Dehydro-3-deoxy-D-arabino-heptonate 7-phosphate => 3-Dehydroquinate + phosphate | cytoplasm | 4.2.3.4 | K334_RS0108385 | -
3-dehydroquinate dehydratase, irreversible | 3-Dehydroquinate => 3-Dehydroshikimate + H2O | cytoplasm | 4.2.1.10 | K334_RS0106440 | -
shikimate dehydrogenase | 3-Dehydroshikimate + H+ + NADPH <=> NADP+ + Shikimate | cytoplasm | 1.1.1.25 | K334_RS0103560 | -
shikimate kinase | ATP + Shikimate => ADP + H+ + Shikimate 5-phosphate | cytoplasm | 2.7.1.71 | K334_RS0113105 | -
3-phosphoshikimate 1-carboxyvinyltransferase | Phosphoenolpyruvate + Shikimate 5-phosphate <=> 5-O-(1-Carboxyvinyl)-3-phosphoshikimate + phosphate | cytoplasm | 2.5.1.19 | K334_RS0104545 | -
chorismate synthase | 5-O-(1-Carboxyvinyl)-3-phosphoshikimate => chorismate + phosphate | cytoplasm | 4.2.3.5 | K334_RS0108555 | -
chorismate mutase | chorismate => Prephenate | cytoplasm | 5.4.99.5 | - | -
L-arogenate:2-oxoglutarate aminotransferase | L-Arogenate + Oxaloacetate <=> L-aspartate + Prephenate | cytoplasm | 2.6.1.57 | K334_RS0108655 | -
prephenate dehydratase | H+ + Prephenate => CO2 + H2O + keto-phenylpyruvate | cytoplasm | 4.2.1.51 | K334_RS0108650 | -
Phenylalanine Transaminase | 2-Oxoglutarate + L-phenylalanine <=> L-glutamate + keto-phenylpyruvate | cytoplasm | 2.6.1.1, 2.6.1.42, 2.6.1.5, 2.6.1.57, 2.6.1.58, 2.6.1.9 | K334_RS0108655 or (K334_RS0103175 and unknown gene) | -

Genes: K334_RS0108555, K334_RS0108660, K334_RS0108385, K334_RS0106440, K334_RS0108655, K334_RS0103175, K334_RS0108650, K334_RS0104545, K334_RS0103560, K334_RS0113105